Histidine metabolism in Bacillus thuringiensis serovar huazhongensis BGSC 4BD1
Subsystem of AGORA2 Bacillus thuringiensis serovar huazhongensis BGSC 4BD1, a genome-scale metabolic model of Bacillus thuringiensis serovar huazhongensis BGSC 4BD1, version 2.01. It holds 17 reactions and 20 genes.

- ATP + 5-Phospho-alpha-D-ribose 1-diphosphate => Diphosphate + 1-(5-Phosphoribosyl)-ATP in the cytosol. ATP phosphoribosyltransferase (EC 2.4.2.17), encoded by 527030.3.2798_2.peg or 527030.3.2799_1.peg.
- H2O + 1-(5-Phosphoribosyl)-ATP => H+ + Diphosphate + 1-(5-Phosphoribosyl)-AMP in the cytosol. phosphoribosyl-ATP pyrophosphatase (EC 3.6.1.31), encoded by 527030.3.2806_4.peg.
- H2O + 1-(5-Phosphoribosyl)-AMP => 1-(5-Phosphoribosyl)-5-[(5-phosphoribosylamino)methylideneamino]imidazole-4-carboxamide in the cytosol. phosphoribosyl-AMP cyclohydrolase (EC 3.5.4.19), encoded by 527030.3.2805_5.peg.
- 1-(5-Phosphoribosyl)-5-[(5-phosphoribosylamino)methylideneamino]imidazole-4-carboxamide <=> 5-[(5-phospho-1-deoxyribulos-1-ylamino)methylideneamino]-1-(5-phosphoribosyl)imidazole-4-carboxamide in the cytosol. 1-(5-phosphoribosyl)-5-[(5-phosphoribosylamino)methylideneamino)imidazole-4-carboxamide isomerase (EC 5.3.1.16), encoded by 527030.3.2803_6.peg.
- L-glutamine + 5-[(5-phospho-1-deoxyribulos-1-ylamino)methylideneamino]-1-(5-phosphoribosyl)imidazole-4-carboxamide => 5-Amino-1-(5-Phospho-D-ribosyl)imidazole-4-carboxamide + D-erythro-1-(Imidazol-4-yl)glycerol 3-phosphate + L-glutamate + H+ in the cytosol. Imidazole-glycerol-3-phosphate synthase (EC 2.4.2.-), encoded by 527030.3.2802_7.peg.
- D-erythro-1-(Imidazol-4-yl)glycerol 3-phosphate => H2O + 3-(Imidazol-4-yl)-2-oxopropyl phosphate in the cytosol. imidazoleglycerol-phosphate dehydratase (EC 4.2.1.19), encoded by 527030.3.2801_8.peg.
- 2-Oxoglutarate + L-Histidinol phosphate <=> L-glutamate + 3-(Imidazol-4-yl)-2-oxopropyl phosphate in the cytosol. Histidinol-phosphate aminotransferase (EC 2.6.1.9), encoded by 527030.3.2910_9.peg or 527030.3.4247_9.peg.
- H2O + L-Histidinol phosphate => L-Histidinol + phosphate in the cytosol. histidinol-phosphatase (EC 3.1.3.15), encoded by 527030.3.2807_11.peg or 527030.3.3528_14.peg.
- H2O + L-Histidinol + 2 NAD+ => 3 H+ + L-histidine + 2 NADH in the cytosol. histidinol dehydrogenase (EC 1.1.1.23), encoded by 527030.3.2800_15.peg.
- L-histidine => Ammonium + Urocanate in the cytosol. Histidase (EC 4.3.1.3), encoded by BTHUR0011_RS16515.
- H2O + Urocanate => 4-Imidazolone-5-propanoate in the cytosol. Urocanase (EC 4.2.1.49), encoded by BTHUR0011_RS16520.
- 4-Imidazolone-5-propanoate + H2O => N-Formimidoyl-L-glutamate + H+ in the cytosol. Imidazolonepropionase (EC 3.5.2.7), encoded by BTHUR0011_RS16525.
- N-Formimidoyl-L-glutamate + H2O + H+ => Formamide + L-glutamate in the cytosol. formimidoylglutamase (EC 3.5.3.8), encoded by BTHUR0011_RS16530.
- L-Histidinol + NAD+ <=> H+ + L-Histidinal + NADH in the cytosol. L-histidinol:NAD+ oxidoreductase, encoded by BTHUR0011_RS06555.
- H2O + L-Histidinal + NAD+ => 2 H+ + L-histidine + NADH in the cytosol. L-histidinal:NAD+ oxidoreductase, encoded by BTHUR0011_RS06555.
- H2O + imidazole-4-acetaldehyde + NAD+ => 2 H+ + imidazol-4-ylacetate + NADH in the cytosol. Imidazole Acetaldeyde Dehydrogenase (EC 1.2.1.3), encoded by BTHUR0011_RS17015 or BTHUR0011_RS05935.
- H2O + Indole-3-acetamide => indole-3-acetate + Ammonium in the cytosol. iad[c] amidohydrolase (EC 3.5.1.4), encoded by BTHUR0011_RS19365.

Genes: 527030.3.2798_2.peg, 527030.3.2799_1.peg, BTHUR0011_RS16530, BTHUR0011_RS16515, 527030.3.2800_15.peg, BTHUR0011_RS06555, 527030.3.2807_11.peg, 527030.3.3528_14.peg, 527030.3.2910_9.peg, 527030.3.4247_9.peg, 527030.3.2802_7.peg, 527030.3.2801_8.peg, BTHUR0011_RS17015, BTHUR0011_RS05935, BTHUR0011_RS19365, BTHUR0011_RS16525, 527030.3.2805_5.peg, 527030.3.2806_4.peg, 527030.3.2803_6.peg, BTHUR0011_RS16520